Cofactor and Prosthetic Group Biosynthesis in an organism or community that the file does not name
Subsystem of Skeletal Muscle ['T3(81437)'] (ACabbia/tissueModels-distance), a genome-scale metabolic model of an organism or community that the file does not name. It holds 20 reactions and 22 genes.
The model file names no subsystems; reactions are grouped by the subsystem or pathway that their identifiers have in BiGG, VMH, KEGG or MetaCyc, so a group may be only a fragment of its pathway.

1. dihydrofolate reductase, EC 1.5.1.3
   dihydrofolate(2-) + H+ + NADPH(4-) <=> NADP(3-) + (6S)-5,6,7,8-tetrahydrofolate(2-)  (cytoplasm)
   Genes: HGNC:2861

2. dephospho-CoA kinase, EC 2.7.1.24
   ATP(4-) + 3'-dephospho-CoA(2-) => ADP(3-) + coenzyme A(4-) + H+  (cytoplasm)
   Genes: HGNC:29932

3. Gamma-glutamylcysteine synthetase, EC 6.3.2.2
   ATP(4-) + L-cysteine + L-glutamate(1-) => ADP(3-) + L-gamma-glutamyl-L-cysteinate(1-) + H+ + phosphate  (cytoplasm)
   Genes: HGNC:4311 and HGNC:4312

4. glutathione synthetase, EC 6.3.2.3
   ATP(4-) + L-gamma-glutamyl-L-cysteinate(1-) + glycine => ADP(3-) + glutathionate(1-) + H+ + phosphate  (cytoplasm)
   Genes: HGNC:4624

5. GTP cyclohydrolase I, EC 3.5.4.16
   GTP(4-) + H2O => 7,8-dihydroneopterin 3'-triphosphate(4-) + formate + H+  (cytoplasm)
   Genes: HGNC:4193

6. NAD nucleosidase, EC 3.2.2.5, 3.2.2.6, 3.5.1.-
   H2O + NAD(1-) => ADP-D-ribose(2-) + H+ + nicotinamide  (cytoplasm)

7. pantothenate kinase, EC 2.7.1.33
   ATP(4-) + pantothenic acid => (R)-4'-phosphonatopantothenate(3-) + ADP(3-) + H+  (cytoplasm)
   Genes: HGNC:15894 or HGNC:19365 or HGNC:19366 or HGNC:8598

8. porphobilinogen synthase, EC 4.2.1.24
   2 5-aminolevulinic acid => 2 H2O + H+ + porphobilinogen(1-)  (cytoplasm)
   Genes: HGNC:395

9. hydroxymethylbilane synthase, EC 2.5.1.61, 4.3.1.8
   H2O + 4 porphobilinogen(1-) => preuroporphyrinogen(8-) + 4 ammonium  (cytoplasm)
   Genes: HGNC:4982

10. uroporphyrinogen-III synthase, EC 4.2.1.75
   preuroporphyrinogen(8-) => H2O + uroporphyrinogen III(8-)  (cytoplasm)
   Genes: HGNC:12592

11. uroporphyrinogen decarboxylase (uroporphyrinogen III), EC 4.1.1.37
   4 H+ + uroporphyrinogen III(8-) => 4 CO2 + coproporphyrinogen III(4-)  (cytoplasm)
   Genes: HGNC:12591

12. coproporphyrinogen oxidase (O2 required), EC 1.3.3.3
   coproporphyrinogen III(4-) + 2 H+ + dioxygen => 2 CO2 + 2 H2O + protoporphyrinogen(2-)  (cytoplasm)
   Genes: HGNC:2321

13. phosphopantothenoylcysteine decarboxylase, EC 4.1.1.36
   N-[(R)-4-phosphonatopantothenoyl]-L-cysteinate(3-) + H+ => CO2 + pantetheine 4'-phosphate(2-)  (cytoplasm)
   Genes: HGNC:28107

14. pyridoxamine kinase, EC 2.7.1.35
   ATP(4-) + pyridoxaminium(1+) => ADP(3-) + H+ + pyridoxamine 5'-phosphate(1-)  (cytoplasm)
   Genes: HGNC:8819

15. pyridoxine kinase, EC 2.7.1.35
   ATP(4-) + pyridoxine => ADP(3-) + H+ + pyridoxine 5'-phosphate(2-)  (cytoplasm)
   Genes: HGNC:8819

16. Pyridoxal 5-phosphate phosphatase, EC 3.1.3.74
   H2O + pyridoxal 5'-phosphate(2-) => phosphate + pyridoxal  (cytoplasm)
   Genes: HGNC:30259

17. riboflavin kinase, EC 2.7.1.26
   ATP(4-) + riboflavin => ADP(3-) + FMN(3-) + H+  (cytoplasm)
   Genes: HGNC:30324

18. isopentenyl-diphosphate D-isomerase, EC 5.3.3.2
   isopentenyl diphosphate(3-) <=> prenyl diphosphate(3-)  (cytoplasm)
   Genes: HGNC:23487 or HGNC:5387

19. dimethylallyltranstransferase, EC 2.5.1.1
   prenyl diphosphate(3-) + isopentenyl diphosphate(3-) => geranyl diphosphate(3-) + diphosphate(3-)  (cytoplasm)
   Genes: HGNC:4249

20. geranyltranstransferase, EC 2.5.1.10
   geranyl diphosphate(3-) + isopentenyl diphosphate(3-) => 2-trans,6-trans-farnesyl diphosphate(3-) + diphosphate(3-)  (cytoplasm)
   Genes: HGNC:4249

Genes: HGNC:2321, HGNC:2861, HGNC:4249, HGNC:29932, HGNC:4311, HGNC:4312, HGNC:4624, HGNC:4193, HGNC:4982, HGNC:15894, HGNC:19365, HGNC:19366, HGNC:8598, HGNC:395, HGNC:28107, HGNC:8819, HGNC:30259, HGNC:30324, HGNC:12592, HGNC:12591, HGNC:23487, HGNC:5387